Phosphatidylethanolamine Biosynthesis PE(22:6(4Z,7Z,10Z,13Z,16Z,19Z)/14:1(9Z)) (SMP0015810, PW016682)

Organism: Homo sapiens
Category: Metabolite Pathway / Metabolic

Summary:
Phosphatidylethanolamines (PE) are a class of phospholipids that incorporate a phosphoric acid headgroup into a diacylglycerol backbone. They are the second most abundant phospholipid in eukaryotic cell membranes, and contrary to phosphatidylcholine, it is concentrated with phosphatidylserine in the cell membrane's inner leaflet. In Homo sapiens, there exist two phosphatidylethanolamine biosynthesis pathways. In the visualization, all enzymes that are dark green in colour are membrane-localized. The first pathway synthesizes phosphatidylethanolamine from ethanolamine via the Kennedy pathway. First, the cytosol-localized enzyme choline/ethanolamine kinase catalyzes the conversion of choline into phosphocholine. Second, choline-phosphate cytidylyltransferase, localized to the endoplasmic reticulum membrane, catalyzes the conversion of phosphocholine to CDP-choline. Last, choline/ethanolaminephosphotransferase catalyzes phosphatidylcholine biosynthesis from CDP-choline. It requires either magnesium or manganese ions as cofactors. Phosphatidylethanolamine is also synthesized from phosphatidylserine at the mitochondrial inner membrane by phosphatidylserine decarboxylase. Phosphatidylserine, itself, is synthesized using a base-exchange reaction with phosphatidylcholine. This reaction is catalyzed by phosphatidylserine synthase which is located in the endoplasmic reticulum membrane.

Reactions and transport:
1. Ethanolamine + Adenosine triphosphate => Adenosine diphosphate + Hydrogen Ion + O-Phosphoethanolamine; catalyst: Choline kinase alpha (CHKA); EC 2.7.1.82
2. Cytidine triphosphate + O-Phosphoethanolamine => CDP-Ethanolamine + Pyrophosphate; catalyst: Ethanolamine-phosphate cytidylyltransferase (PCYT2); EC 2.7.7.14
3. CDP-Ethanolamine + DG(22:6(4Z,7Z,10Z,13Z,16Z,19Z)/14:1(9Z)/0:0) => Cytidine monophosphate + PE(22:6(4Z,7Z,10Z,13Z,16Z,19Z)/14:1(9Z)); catalyst: Choline/ethanolaminephosphotransferase 1 (CEPT1)
4. PC(22:6(4Z,7Z,10Z,13Z,16Z,19Z)/14:1(9Z)) + L-Serine => Choline + PS(22:6(4Z,7Z,10Z,13Z,16Z,19Z)/14:1(9Z)); catalyst: Phosphatidylserine synthase 1 (PTDSS1); EC 2.7.8.-
5. PS(22:6(4Z,7Z,10Z,13Z,16Z,19Z)/14:1(9Z)) => Carbon dioxide + PE(22:6(4Z,7Z,10Z,13Z,16Z,19Z)/14:1(9Z)); catalyst: Phosphatidylserine decarboxylase proenzyme (PISD)

Linked pathways:
Phosphatidylcholine Biosynthesis via PC(22:6(4Z,7Z,10Z,13Z,16Z,19Z)/14:1(9Z))

Proteins:
Phosphatidylserine synthase 1 (PTDSS1, P48651); Phosphatidylserine decarboxylase proenzyme (PISD, Q9UG56); Ethanolamine-phosphate cytidylyltransferase (PCYT2, Q99447); Choline/ethanolaminephosphotransferase 1 (CEPT1, Q9Y6K0); Choline kinase alpha (CHKA, P35790)

Metabolites:
Adenosine diphosphate; Adenosine triphosphate; CDP-Ethanolamine; Carbon dioxide; Choline; Cytidine monophosphate; Cytidine triphosphate; DG(22:6(4Z,7Z,10Z,13Z,16Z,19Z)/14:1(9Z)/0:0); Ethanolamine; Hydrogen Ion; L-Serine; O-Phosphoethanolamine; PC(22:6(4Z,7Z,10Z,13Z,16Z,19Z)/14:1(9Z)); PE(22:6(4Z,7Z,10Z,13Z,16Z,19Z)/14:1(9Z)); PS(22:6(4Z,7Z,10Z,13Z,16Z,19Z)/14:1(9Z)); Pyrophosphate

References:
PMID 22791820, PMID 10893425, PMID 19915674, PMID 1618328, PMID 16554811, PMID 15489334, PMID 9083101, PMID 14702039